Pyrimidine metabolism in Kurthia massiliensis
Subsystem of 1033739.3 (emmamglass/ProbioticsAndWomensHealth), a genome-scale metabolic model of Kurthia massiliensis. It holds 69 reactions and 65 genes.
The model file names no subsystems; reactions are grouped by the subsystem or pathway that their identifiers have in BiGG, VMH, KEGG or MetaCyc, so a group may be only a fragment of its pathway.
Identifiers like beo:BEH_25875 are KEGG genes, often of other species, which seem to stand in for this genome's matching genes.

- 2',3'-Cyclic UMP + H2O ⇌ 3'-UMP + H+ in the cytosol. 2',3'-Cyclic UMP 3'-nucleotidohydrolase (EC 3.1.4.16), encoded by beo:BEH_25875 or vpn:A21D_00711 or bthv:CQJ30_17140 or nmk:CHR53_23625 or tto:Thethe_02396.
- H2O + 3'-UMP → Uridine + Phosphate in the cytosol. 3'-nucleotidase (3'-UMP) (EC 3.1.3.6), encoded by beo:BEH_25875 or vpn:A21D_00711 or bthv:CQJ30_17140 or nmk:CHR53_23625 or tto:Thethe_02396.
- Phosphate + Uridine ⇌ Uracil + Ribose 1-phosphate in the cytosol. Uridine:Phosphate Alpha-D-Ribosyltransferase (EC 2.4.2.2, 2.4.2.3), encoded by rst:ATY39_03545.
- Phosphate + Deoxyuridine ⇌ Uracil + deoxyribose-1-phosphate in the cytosol. deoxyuridine:orthophosphate 2-deoxy-D-ribosyltransferase (EC 2.4.2.1, 2.4.2.23, 2.4.2.3), encoded by rst:ATY39_03545 or kzo:NCTC404_00825 or kur:ASO14_1832.
- Uracil + PRPP → PPi + H+ + UMP in the cytosol. UMP diphosphorylase (EC 2.4.2.9), encoded by kur:ASO14_2220 or gwc:GWCH70_3312.
- UMP + H2O → Phosphate + Uridine in the cytosol. Rxnqt-4150 (EC 3.1.3.5), encoded by vpn:A21D_00711 or hyz:AXW84_04670 or bih:BIP78_1623 or pgin:FRZ67_10295 or kzo:NCTC404_03048 or bthv:CQJ30_17140 or caqu:CAQU_08040 or spae:E2C16_00975 or nmk:CHR53_23625 or scx:AS200_42475 or bpus:UP12_04735 or kur:ASO14_2037 or mdv:C5Q96_06450 or tto:Thethe_02396.
- H2O + H+ + Cytidine ⇌ NH3 + Uridine in the cytosol. Cytidine Deaminase (EC 3.5.4.5), encoded by paee:R70331_11995 or sagp:V193_04415.
- ITP + Uridine ⇌ H+ + IDP + UMP in the cytosol. ITP:uridine 5'-phosphotransferase (EC 2.7.1.48), encoded by kzo:NCTC404_02566.
- ITP + Cytidine ⇌ CMP + H+ + IDP in the cytosol. ITP:cytidine 5'-phosphotransferase (EC 2.7.1.48), encoded by kzo:NCTC404_02566.
- ATP + H+ + UMP ⇌ ADP + UDP in the cytosol. Ump Kinase (EC 2.7.4.14, 2.7.4.22, 2.7.4.4), encoded by kzo:NCTC404_01691 or rst:ATY39_03130.
- Uridine + dUTP ⇌ H+ + UMP + dUDP in the cytosol. dUTP:uridine 5'-phosphotransferase (EC 2.7.1.48), encoded by kzo:NCTC404_02566.
- dGTP + Uridine ⇌ H+ + UMP + dGDP in the cytosol. dGTP:uridine 5'-phosphotransferase (EC 2.7.1.48), encoded by kzo:NCTC404_02566.
- GTP + Uridine ⇌ GDP + H+ + UMP in the cytosol. GTP:uridine 5'-phosphotransferase (EC 2.7.1.48), encoded by kzo:NCTC404_02566.
- UTP + Uridine ⇌ UDP + H+ + UMP in the cytosol. UTP:uridine 5'-phosphotransferase (EC 2.7.1.48), encoded by kzo:NCTC404_02566.
- Uridine + dCTP ⇌ H+ + UMP + dCDP in the cytosol. dCTP:uridine 5'-phosphotransferase (EC 2.7.1.48), encoded by kzo:NCTC404_02566.
- Uridine + TTP ⇌ H+ + UMP + dTDP in the cytosol. dTTP:uridine 5'-phosphotransferase (EC 2.7.1.48), encoded by kzo:NCTC404_02566.
- ATP + Uridine ⇌ ADP + H+ + UMP in the cytosol. ATP:uridine 5'-phosphotransferase (EC 2.7.1.48), encoded by kzo:NCTC404_02566.
- dATP + Uridine ⇌ H+ + UMP + dADP in the cytosol. dATP:uridine 5'-phosphotransferase (EC 2.7.1.48), encoded by kzo:NCTC404_02566.
- dATP + Cytidine ⇌ CMP + H+ + dADP in the cytosol. dATP:cytidine 5'-phosphotransferase (EC 2.7.1.48), encoded by kzo:NCTC404_02566.
- ATP + H+ + dTMP ⇌ dTDP + ADP in the cytosol. Thymidylate Kinase (EC 2.7.4.12, 2.7.4.13, 2.7.4.9), encoded by kzo:NCTC404_00736 or pvs:A1sIA79_00115.
- ATP + dTDP ⇌ TTP + ADP in the cytosol. Dtdp Phosphotransferase (EC 2.7.4.6), encoded by rst:ATY39_03790.
- TTP + Cytidine ⇌ CMP + H+ + dTDP in the cytosol. dTTP:cytidine 5'-phosphotransferase (EC 2.7.1.48), encoded by kzo:NCTC404_02566.
- ATP + H+ + dCMP ⇌ dCDP + ADP in the cytosol. Cytidylate Kinase (EC 2.7.4.14, 2.7.4.25), encoded by kzo:NCTC404_01691.
- CDP + trdrd ⇌ H2O + dCDP + trdox in the cytosol. 2'-Deoxycytidine diphosphate:oxidized-thioredoxin 2'-oxidoreductase (EC 1.17.4.1), encoded by kur:ASO14_2666 or kur:ASO14_2665.
- ATP + dCDP ⇌ dCTP + ADP in the cytosol. Dcdp Phosphotransferase (EC 2.7.4.6), encoded by rst:ATY39_03790.
- dCTP + Cytidine ⇌ CMP + H+ + dCDP in the cytosol. dCTP:cytidine 5'-phosphotransferase (EC 2.7.1.48), encoded by kzo:NCTC404_02566.
- trdox + NADPH + H+ ⇌ trdrd + NADP in the cytosol. Thioredoxin Reductase (Nadph) (EC 1.6.4.5, 1.8.1.9), encoded by tpr:Tpau_2496 or tfa:BW733_11380 or mkn:MKAN_27165 or elm:ELI_0642 or tsm:ASU32_13775 or kur:ASO14_595 or mhad:B586_16720 or mphl:MPHLCCUG_02876 or mart:BTR34_06410 or kzo:NCTC404_01687 or pfm:Pyrfu_0023.
- UDP + trdrd ⇌ dUDP + H2O + trdox in the cytosol. 2'-Deoxyuridine 5'-diphosphate:oxidized-thioredoxin (EC 1.17.4.1), encoded by kur:ASO14_2666 or kur:ASO14_2665.
- ATP + H+ + dUMP ⇌ ADP + dUDP in the cytosol. ATP:dUMP phosphotransferase (EC 2.7.4.4, 2.7.4.9), encoded by kzo:NCTC404_00736 or pvs:A1sIA79_00115.
- ATP + dUDP ⇌ ADP + dUTP in the cytosol. Dudp Phosphotransferase (EC 2.7.4.6), encoded by rst:ATY39_03790.
- dUTP + H2O → PPi + 2 H+ + dUMP in the cytosol. Dutp Pyrophosphatase (EC 3.6.1.19, 3.6.1.23), encoded by lyb:C3943_10695 or cdf:CD630_24030 or ntr:B0W44_04475.
- 5-10-Methylenetetrahydrofolate + dUMP → dTMP + Dihydrofolate in the cytosol. 5,10-Methylenetetrahydrofolate:dUMP C-methyltransferase (EC 2.1.1.45), encoded by kur:ASO14_1847.
- H2O + dTMP → Thymidine + Phosphate in the cytosol. 5'-nucleotidase (dTMP) (EC 3.1.3.35, 3.1.3.5), encoded by vpn:A21D_00711 or hyz:AXW84_04670 or bih:BIP78_1623 or pgin:FRZ67_10295 or kzo:NCTC404_03048 or bthv:CQJ30_17140 or caqu:CAQU_08040 or spae:E2C16_00975 or nmk:CHR53_23625 or scx:AS200_42475 or bpus:UP12_04735 or maq:Maqu_0157 or kur:ASO14_2037 or mdv:C5Q96_06450 or tto:Thethe_02396.
- Phosphate + Thymidine ⇌ deoxyribose-1-phosphate + Thymine in the cytosol. Thymidine:Phosphate Deoxy-Alpha-D-Ribosyltransferase (EC 2.4.2.2, 2.4.2.4), encoded by rst:ATY39_03545.
- Thymidine + ATP ⇌ dTMP + ADP + H+ in the cytosol. ATP:thymidine 5'-phosphotransferase (EC 2.7.1.21), encoded by kzo:NCTC404_00463.
- H2O + dUMP → Deoxyuridine + Phosphate in the cytosol. 5'-Nucleotidase (Dump) (EC 3.1.3.5), encoded by vpn:A21D_00711 or hyz:AXW84_04670 or bih:BIP78_1623 or pgin:FRZ67_10295 or kzo:NCTC404_03048 or bthv:CQJ30_17140 or caqu:CAQU_08040 or spae:E2C16_00975 or nmk:CHR53_23625 or scx:AS200_42475 or bpus:UP12_04735 or maq:Maqu_0157 or kur:ASO14_2037 or mdv:C5Q96_06450 or tto:Thethe_02396.
- ATP + Deoxyuridine ⇌ ADP + H+ + dUMP in the cytosol. ATP:deoxyuridine 5'-phosphotransferase (EC 2.7.1.21), encoded by kzo:NCTC404_00463.
- H2O + H+ + dCMP ⇌ NH3 + dUMP in the cytosol. Dcmp Aminohydrolase (EC 3.5.4.12), encoded by rst:ATY39_04145.
- H2O + H+ + Deoxycytidine ⇌ NH3 + Deoxyuridine in the cytosol. Deoxycytidine aminohydrolase (EC 3.5.4.14, 3.5.4.5), encoded by paee:R70331_11995 or sagp:V193_04415.
- dUTP + Cytidine ⇌ CMP + H+ + dUDP in the cytosol. dUTP:cytidine 5'-phosphotransferase (EC 2.7.1.48), encoded by kzo:NCTC404_02566.
- dGTP + Cytidine ⇌ CMP + H+ + dGDP in the cytosol. dGTP:cytidine 5'-phosphotransferase (EC 2.7.1.48), encoded by kzo:NCTC404_02566.
- Cytosine + Ribose 1-phosphate → Phosphate + Cytidine in the cytosol. Cytidine:orthophosphate alpha-D-ribosyltransferase (EC 2.4.2.2), encoded by rst:ATY39_03545.
- UTP + Cytidine ⇌ UDP + CMP + H+ in the cytosol. UTP:cytidine 5'-phosphotransferase (EC 2.7.1.48), encoded by kzo:NCTC404_02566.
- ATP + Cytidine ⇌ ADP + CMP + H+ in the cytosol. ATP:cytidine 5'-phosphotransferase (EC 2.7.1.-, 2.7.1.213, 2.7.1.48), encoded by kzo:NCTC404_02566.
- GTP + Cytidine ⇌ GDP + CMP + H+ in the cytosol. GTP:cytidine 5'-phosphotransferase (EC 2.7.1.-, 2.7.1.48), encoded by kzo:NCTC404_02566.
- 2',3'-Cyclic CMP + H2O ⇌ 3'-CMP + H+ in the cytosol. 2',3'-Cyclic CMP 3'-nucleotidohydrolase (EC 3.1.4.16), encoded by beo:BEH_25875 or vpn:A21D_00711 or bthv:CQJ30_17140 or nmk:CHR53_23625 or tto:Thethe_02396.
- H2O + 3'-CMP → Cytidine + Phosphate in the cytosol. 3'-nucleotidase (3'-cMP) (EC 3.1.3.6), encoded by beo:BEH_25875 or vpn:A21D_00711 or bthv:CQJ30_17140 or nmk:CHR53_23625 or tto:Thethe_02396.
- CMP + H2O → Phosphate + Cytidine in the cytosol. Cytidine-5'-Monophosphate Phosphohydrolase (EC 3.1.3.5, 3.1.3.91), encoded by vpn:A21D_00711 or hyz:AXW84_04670 or bih:BIP78_1623 or pgin:FRZ67_10295 or kzo:NCTC404_03048 or bthv:CQJ30_17140 or caqu:CAQU_08040 or spae:E2C16_00975 or nmk:CHR53_23625 or scx:AS200_42475 or bpus:UP12_04735 or kur:ASO14_2037 or mdv:C5Q96_06450 or tto:Thethe_02396.
- H2CO3 + H2O + 2 ATP + L-Glutamine → Carbamoylphosphate + 2 ADP + Phosphate + L-Glutamate + 2 H+ in the cytosol. CARBPSYN-RXN (EC 6.3.5.5), encoded by kur:ASO14_2215 or haxi:HAALTHF_04080n or kzo:NCTC404_00124 or bpb:bpr_I2540.
- L-Aspartate + Carbamoylphosphate → Phosphate + H+ + N-Carbamoyl-L-aspartate in the cytosol. ASPCARBTRANS-RXN (EC 2.1.3.2), encoded by kzo:NCTC404_00126.
- N-Carbamoyl-L-aspartate + H+ ⇌ S-Dihydroorotate + H2O in the cytosol. Dihydroorotase (EC 3.5.2.3), encoded by cbla:CBLAS_1464 or rst:ATY39_02300.
- NAD + S-Dihydroorotate ⇌ Orotate + NADH + H+ in the cytosol. (S)-Dihydroorotate:Nad+ Oxidoreductase (EC 1.3.1.14, 1.3.3.2), encoded by kur:ASO14_2213 or mwo:MWSIV6_1605.
- PPi + H+ + Orotidylic acid ⇌ PRPP + Orotate in the cytosol. OPRT (EC 2.4.2.10), encoded by kzo:NCTC404_00119.
- ATP + CMP + H+ ⇌ CDP + ADP in the cytosol. Cytidylate Kinase (EC 2.7.4.14, 2.7.4.25), encoded by kzo:NCTC404_01691.
- ATP + CDP ⇌ ADP + CTP in the cytosol. ATP:CDP phosphotransferase (EC 2.7.4.6), encoded by rst:ATY39_03790.
- CTP + H2O → PPi + CMP + 2 H+ in the cytosol. Ctp Diphosphohydrolase (Diphosphate-Forming) (EC 3.6.1.-, 3.6.1.65, 3.6.1.8), encoded by tli:Tlie_0772.
- UppppU + H2O → UTP + H+ + UMP in the cytosol. P1,P4-Bis(5'-Uridyl)-Tetraphosphate Uridylohydrolase (EC 3.6.1.17), encoded by lpw:LpgJCM5343_03900.
- H2O + ATP + L-Glutamine + UTP → ADP + Phosphate + L-Glutamate + CTP + 2 H+ in the cytosol. CTP synthase (EC 6.3.4.2), encoded by kzo:NCTC404_00478.
- ATP + NH3 + UTP → ADP + Phosphate + CTP + 2 H+ in the cytosol. Utp:Ammonia Ligase (Adp-Forming) (EC 6.3.4.2), encoded by kzo:NCTC404_00478.
- H2O + UTP → PPi + 2 H+ + UMP in the cytosol. Uridine triphosphate pyrophosphohydrolase (EC 3.6.1.19, 3.6.1.8), encoded by tli:Tlie_0772.
- ATP + UDP ⇌ ADP + UTP in the cytosol. ATP:UDP phosphotransferase (EC 2.7.4.6), encoded by rst:ATY39_03790.
- Hydrouracil + H2O ⇌ 3-Ureidopropanoate + H+ in the cytosol. Dihydropyrimidinase (EC 3.5.2.2), encoded by nou:Natoc_3149.
- Dihydrothymine + H2O ⇌ 3-Ureidoisobutyrate + H+ in the cytosol. 5,6-Dihydrothymine amidohydrolase (EC 3.5.2.2), encoded by nou:Natoc_3149.
- H2O + UDP-glucose → 2 H+ + Glucose-1-phosphate + UMP in the cytosol. Udpglucose Pyrophosphohydrolase (EC 3.6.1.45, 3.6.1.8, 3.6.1.9), encoded by tli:Tlie_0772.
- Orotidylic acid + H+ → CO2 + UMP in the cytosol. ODCase (EC 4.1.1.23), encoded by lys:LBYS11_04595.
- 2'-Deoxy-5-hydroxymethylcytidine-5'-diphosphate + ATP ⇌ 2'-Deoxy-5-hydroxymethylcytidine-5'-triphosphate + ADP in the cytosol. Atp:2'-Deoxy-5-Hydroxymethylcytidine-5'-Diphosphate Phosphotransferase (EC 2.7.4.6), encoded by rst:ATY39_03790.
- Hydracrylic acid + NADP ⇌ NADPH + H+ + 3-Oxopropanoate in the cytosol. 3-Hydroxypropionate:Nadp+ Oxidoreductase (EC 1.1.1.-, 1.1.1.298), encoded by mbur:EQU24_00775.
- dCMP + H2O → Deoxycytidine + Phosphate in the cytosol. 5'-Nucleotidase (Dcmp) (EC 3.1.3.-, 3.1.3.5), encoded by vpn:A21D_00711 or hyz:AXW84_04670 or bih:BIP78_1623 or pgin:FRZ67_10295 or kzo:NCTC404_03048 or bthv:CQJ30_17140 or caqu:CAQU_08040 or spae:E2C16_00975 or nmk:CHR53_23625 or scx:AS200_42475 or bpus:UP12_04735 or maq:Maqu_0157 or kur:ASO14_2037 or mdv:C5Q96_06450 or tto:Thethe_02396.
- ATP + Deoxycytidine ⇌ ADP + H+ + dCMP in the cytosol. ATP:deoxycitidine 5'-phosphotransferase (EC 2.7.1.145, 2.7.1.74), encoded by rst:ATY39_15215.

Genes: beo:BEH_25875, vpn:A21D_00711, bthv:CQJ30_17140, nmk:CHR53_23625, tto:Thethe_02396, kur:ASO14_1847, hyz:AXW84_04670, bih:BIP78_1623, pgin:FRZ67_10295, kzo:NCTC404_03048, caqu:CAQU_08040, spae:E2C16_00975, scx:AS200_42475, bpus:UP12_04735, maq:Maqu_0157, kur:ASO14_2037, mdv:C5Q96_06450, kur:ASO14_2215, haxi:HAALTHF_04080n, kzo:NCTC404_00124, bpb:bpr_I2540, tpr:Tpau_2496, tfa:BW733_11380, mkn:MKAN_27165, elm:ELI_0642, tsm:ASU32_13775, kur:ASO14_595, mhad:B586_16720, mphl:MPHLCCUG_02876, mart:BTR34_06410, kzo:NCTC404_01687, pfm:Pyrfu_0023, cbla:CBLAS_1464, rst:ATY39_02300, kur:ASO14_2213, mwo:MWSIV6_1605, rst:ATY39_03545, kzo:NCTC404_00825, kur:ASO14_1832, kzo:NCTC404_00478, kzo:NCTC404_01691, rst:ATY39_03130, kzo:NCTC404_00126, lpw:LpgJCM5343_03900, kzo:NCTC404_00463, kur:ASO14_2220, gwc:GWCH70_3312, kur:ASO14_2666, kur:ASO14_2665, lyb:C3943_10695, cdf:CD630_24030, ntr:B0W44_04475, paee:R70331_11995, sagp:V193_04415, rst:ATY39_15215, nou:Natoc_3149, tli:Tlie_0772, kzo:NCTC404_00736, pvs:A1sIA79_00115, lys:LBYS11_04595, rst:ATY39_03790, mbur:EQU24_00775, kzo:NCTC404_00119, rst:ATY39_04145, kzo:NCTC404_02566